blankName (saracardoso/Metabolic_Models): Cysteine and methionine metabolism
Organism: Homo sapiens
40 reactions and 39 genes.

reaction | equation | compartment | EC | gene rule | PMID
MAR03877 | H2O + SAH → adenosine + homocysteine | cytosol | 3.3.1.1 | AHCY or AHCYL2 or AHCYL1 | 8093102 Closed in the default model.
MAR03879 | homocysteine + serine → H2O + L-cystathionine | cytosol | 4.2.1.22 | CBS | 681363
MAR03881 | H2O + L-cystathionine → 2-oxobutyrate + cysteine + H+ + NH3 | cytosol | 4.4.1.1 | CTH | 10212249, 629532 Closed in the default model.
MAR03912 | AKG + cysteine ⇌ glutamate + mercaptopyruvate | cytosol | 2.6.1.1, 2.6.1.3 | GOT1 or GOT2 | 7426616, 7719646
MAR05391 | 4-methylthio-2-oxobutanoic acid + glutamate → AKG + methionine | cytosol | 2.6.1.5 | TAT | - Closed in the default model.
MAR08066 | 3-sulfopyruvate + glutamate ⇌ AKG + L-cysteate | cytosol | 2.6.1.1, 2.6.1.3 | GOT1 or GOT2 | -
MAR03875 | ATP + H2O + methionine → Pi + PPi + SAM | cytosol | 2.5.1.6 | MAT2B or MAT1A or MAT2A | 7213623
MAR03919 | H2O + N-acetylmethionine ⇌ acetate + methionine | cytosol | 3.5.1.14 | ABHD14A-ACY1 or ACY1 | 9518469
MAR05390 | H2O + methionine + O2 → 4-methylthio-2-oxobutanoic acid + H+ + H2O2 + NH3 | cytosol | 1.4.3.2 | IL4I1 | - Closed in the default model.
Methionine Transaminase | methionine + pyruvate → alanine + 4-Methyl-Thio-Oxo-Butyrate | cytosol | 3.1.1.3 | - | 1770796, 3689352, 7848263, 619045 Closed in the default model.
Methionine Decarboxylase | H+ + 4-Methyl-Thio-Oxo-Butyrate → CO2 + 3-Methyl-Thio-Propionate | cytosol | 3.1.1.3 | - | 100496, 619045 Closed in the default model.
MAR03928 | H+ + mercaptopyruvate + sulfite → H2S2O3 + pyruvate | cytosol | 2.8.1.2 | MPST or TST | 1953758, 851908 Closed in the default model.
L-Cysteine L-Homocysteine-Lyase (Deaminating) | cysteine + H2O ⇌ H+ + H2S + NH4+ + pyruvate | cytosol | 4.4.1.1 | CTH | 10212249, 629532
MAR04323 | H+ + H2S + serine → cysteine + H2O | cytosol | 4.2.1.22 | CBS | 681363 Closed in the default model.
MAR03996 | cystine + H+ + NADH ⇌ 2 cysteine + NAD+ | cytosol | 1.8.1.6 | - | -
MAR04302 | cysteine + H2O → 2 H+ + H2S + NH3 + pyruvate | cytosol | 4.4.1.1, 4.4.1.8 | CTH | 10212249, 629532 Closed in the default model.
MAR08685 | 3-mercaptolactate + cysteine + NAD+ → 3-mercaptolactate-cysteine-disulfide + H+ + NADH | cytosol | - | - | - Closed in the default model.
Formation of Sulfocysteine | cysteine + H+ + sulfite → S-Sulfo-L-Cysteine | cytosol | - | - | 2621485 Closed in the default model.
MAR06515 | mercaptopyruvate + sulfite → pyruvate + thiosulfate | cytosol | 2.8.1.2 | MPST or TST | -
MAR06518 | hydrogen-cyanide + mercaptopyruvate → H+ + pyruvate + thiocyanate | cytosol | 2.8.1.2 | MPST or TST | -
MAR03917 | 5-methyl-THF + homocysteine → H+ + methionine + THF | cytosol | 2.1.1.13 | MTR | 7961628, 9013615
MAR03920 | H2O + homocysteine-thiolactone ⇌ H+ + homocysteine | cytosol | 3.1.1.2 | PON1 or PON3 or PON2 | 12234471, 11226414
Formation of Homocystine | 2 GSH + L-Homocystine ⇌ GSSG + 2 homocysteine | cytosol | - | - | 6808450, 24302617
MAR03995 | cystine + H+ + NADPH → 2 cysteine + NADP+ | cytosol | 1.8.1.9 | ATG9B or TXNRD2 or TXNRD3 or TXNRD1 | 18042542 Closed in the default model.
MAR05381 | PAPS + thioredoxin → 2 H+ + oxidized thioredoxin + PAP + sulfite | cytosol | - | SULT1A3 | - Closed in the default model.
MAR05385 | methylthioribose-1p → S-methyl-5-thio-D-ribulose-1-phosphate | cytosol | 5.3.1.23 | MRI1 | -
MAR05386 | S-methyl-5-thio-D-ribulose-1-phosphate → 2,3-diketo-5-methylthiopentyl-1-phosphate + H2O | cytosol | 4.2.1.109 | APIP | -
Acireductone Synthase | 2,3-diketo-5-methylthiopentyl-1-phosphate + H2O → 1,2-dihydroxy-5-(methylthio)pent-1-en-3-one + Pi | cytosol | 3.1.3.77 | ENOPH1 | 21749716
Acireductone Dixoygenase 1 | 1,2-dihydroxy-5-(methylthio)pent-1-en-3-one + O2 → 4-methylthio-2-oxobutanoic acid + formate + 2 H+ | cytosol | 1.13.11.54 | ADI1 | 21749716
MAR05418 | CoA + H+ + N-acetylmethionine ⇌ acetyl-CoA + methionine | mitochondria | 2.3.1.1 | NAGS | 12594532, 12459178
MAR05419 | CoA + H+ + N-acetyl-L-cysteine ⇌ acetyl-CoA + cysteine | mitochondria | 2.3.1.1 | NAGS | 8898873, 7126172
MAR06519 | 3-mercaptolactate + NAD+ → H+ + mercaptopyruvate + NADH | cytosol | 1.1.1.27 | LDHB or UEVLD or LDHC or LDHAL6A or LDHAL6B | - Closed in the default model.
MAR06520 | hydrogen-cyanide + thiosulfate → H+ + sulfite + thiocyanate | mitochondria | 2.8.1.1 | MPST or TST | 1953758, 9070219 Closed in the default model.
MAR04189 | H2O + O2 + sulfite → H2O2 + sulfate | mitochondria | 1.8.3.1 | SUOX | 12763039, 16475804, 17459792 Closed in the default model.
MAR08062 | dehydroalanine + NADPH + PAPS → L-cysteate + NADP+ + PAP | cytosol | - | SULT1A3 | - Closed in the default model.
MAR08068 | (S)-3-sulfolactate + NAD+ ⇌ 3-sulfopyruvate + H+ + NADH | cytosol | 1.1.1.37 | MDH1 or MDH1B | -
MAR08069 | (S)-3-sulfolactate + NAD+ ⇌ 3-sulfopyruvate + H+ + NADH | mitochondria | 1.1.1.37 | MDH2 | -
MAR08067 | 3-sulfopyruvate + glutamate ⇌ AKG + L-cysteate | mitochondria | 2.6.1.1, 2.6.1.3 | GOT2 | -
MAR08682 | cystine + 2 GSH → 2 cysteine + GSSG | cytosol | - | - | - Closed in the default model.
Hypotaurine Oxidase, Extracellular | O2 + 2 hypotaurine → 2 taurine | extracellular | - | - | - Closed in the default model.

Genes: MAT2B, MAT1A, MAT2A, AHCY, AHCYL2, AHCYL1, CBS, CTH, GOT1, GOT2, MTR, ABHD14A-ACY1, ACY1, PON1, PON3, PON2, MPST, TST, ATG9B, TXNRD2, TXNRD3, TXNRD1, SUOX, SULT1A3, MRI1, APIP, ENOPH1, ADI1, IL4I1, TAT, NAGS, LDHB, UEVLD, LDHC, LDHAL6A, LDHAL6B, MDH1, MDH1B, MDH2